1261636.0 (lanl/friendlyNets): Valine, leucine and isoleucine biosynthesis
Organism: Anaerostipes sp. 494a
11 reactions and 13 genes.
The model file names no subsystems; reactions are grouped by the subsystem or pathway that their identifiers have in BiGG, VMH, KEGG or MetaCyc, so a group may be only a fragment of its pathway.

reaction | equation | compartment | EC | gene rule | PMID
acetyl-CoA:3-methyl-2-oxobutanoate C-acetyltransferase (thioester-hydrolysing, carboxymethyl-forming) | H2O + Acetyl-CoA + 3-Methyl-2-oxobutanoate → 2-Isopropylmalate + CoA + H+ | cytosol | 2.3.3.13, 4.1.3.12 | WP_143249389.1 | -
2-Isopropylmalate hydro-lyase | 2-Isopropylmalate ⇌ H2O + 2-Isopropylmaleate | cytosol | 4.2.1.33 | WP_075760378.1 or WP_075760380.1 or WP_075760381.1 or WP_075760379.1 or ((WP_075760378.1 or WP_075760380.1) and (WP_075760381.1 or WP_075760379.1)) | -
3-Isopropylmalate hydro-lyase | 3-Isopropylmalate ⇌ 2-Isopropylmaleate + H2O | cytosol | 4.2.1.33 | WP_075760378.1 or WP_075760380.1 or WP_075760381.1 or WP_075760379.1 or ((WP_075760378.1 or WP_075760380.1) and (WP_075760381.1 or WP_075760379.1)) | -
(R)-2,3-Dihydroxy-3-methylpentanoate:NADP+ oxidoreductase (isomerizing) | 2,3-Dihydroxy-3-methylvalerate + NADP ⇌ (R)-3-Hydroxy-3-methyl-2-oxopentanoate + NADPH + H+ | cytosol | 1.1.1.86 | WP_075760347.1 or WP_075758635.1 | -
3-Isopropylmalate:NAD+ oxidoreductase | NAD + 3-Isopropylmalate ⇌ 2-isopropyl-3-oxosuccinate + NADH + H+ | cytosol | 1.1.1.85 | WP_075758884.1 | -
2-Oxo-4-methyl-3-carboxypentanoate decarboxylation | H+ + 2-isopropyl-3-oxosuccinate → CO2 + 4MOP | cytosol | - | - | -
(R)-2,3-Dihydroxy-3-methylpentanoate hydro-lyase | 2,3-Dihydroxy-3-methylvalerate → H2O + 3MOP | cytosol | 4.2.1.9 | WP_075758883.1 | -
(2R,3S)-3-methylmalate:NAD+ oxidoreductase | NADH + CO2 + 2-Oxobutyrate ⇌ D-erythro-3-Methylmalate + NAD | cytosol | 1.1.1.85 | WP_075758884.1 | -
(R)-2,3-Dihydroxy-3-methylbutanoate:NADP+ oxidoreductase (isomerizing) | NADP + 2,3-Dihydroxy-isovalerate ⇌ 2-Oxo-3-hydroxyisovalerate + NADPH + H+ | cytosol | 1.1.1.86 | WP_075760347.1 or WP_075758635.1 | -
pyruvate:2-oxobutanoate acetaldehydetransferase (decarboxylating) | Pyruvate + H+ + 2-Oxobutyrate → 2-Aceto-2-hydroxybutanoate + CO2 | cytosol | 2.2.1.6 | WP_075758932.1 or WP_075758882.1 or WP_075758931.1 or WP_075758636.1 | -
(S)-2-Aceto-2-hydroxybutanoate:NADP+ oxidoreductase (isomerizing) | 2-Aceto-2-hydroxybutanoate → (R)-3-Hydroxy-3-methyl-2-oxopentanoate | cytosol | 1.1.1.86, 5.4.99.3 | - | -

Genes: WP_143249389.1, WP_075760347.1, WP_075758635.1, WP_075760378.1, WP_075760380.1, WP_075760381.1, WP_075760379.1, WP_075758884.1, WP_075758883.1, WP_075758932.1, WP_075758882.1, WP_075758931.1, WP_075758636.1